AGORA2 Helicobacter pylori Hp A 9: Pyrimidine catabolism
Organism: Helicobacter pylori Hp A 9
7 reactions and 6 genes.
Reactions are grouped by the subsystem they have in other AGORA2 strains.

- 2-Deoxy-5-hydroxymethylcytidine-5-diphosphate + ATP <=> 2-Deoxy-5-hydroxymethylcytidine-5-triphosphate + ADP in the cytoplasm. ATP:2-deoxy-5-hydroxymethylcytidine-5-diphosphate phosphotransferase, encoded by WP_000813746.1.
- Cytidine + H2O + H+ => Ammonium + Uridine in the cytoplasm. Cytidine Deaminase (EC 3.5.4.5), encoded by AYS31_RS04840.
- Deoxycytidine + H2O + H+ => Deoxyuridine + Ammonium in the cytoplasm. Deoxycytidine Deaminase (EC 3.5.4.5), encoded by AYS31_RS04840.
- dUTP + H2O => dUMP + H+ + Diphosphate in the cytoplasm. DUTP Diphosphatase (EC 3.6.1.-, 3.6.1.23, 3.6.1.9), encoded by WP_000694178.1 or AYS31_RS03260.
- dUMP + H2O => Deoxyuridine + phosphate in the cytoplasm. 5-Nucleotidase (dUMP) (EC 3.1.3.5, 3.1.3.89), encoded by AYS31_RS05630.
- 5,6-dihydrouracil + NAD+ => H+ + NADH + uracil in the cytoplasm. 5, 6-Dihydrouracil:NAD+ Oxidoreductase (EC 1.3.1.1), encoded by WP_001877659.1.
- H+ + NADH + Thymine => 5,6-dihydrothymine + NAD+ in the cytoplasm. 5, 6-Dihydrothymine:NAD+ Oxidoreductase (EC 1.3.1.1), encoded by WP_001877659.1.